One subsystem of complete metabolite info (LewisLabUCSD/celegans_reconciliation), a genome-scale metabolic model of an organism or community that the file does not name: 26 reactions and 27 genes.

1. ATP:(R)-glycerate 3-phosphotransferase
   ATP [cytosol] + (R)-Glycerate [mitochondrion] → ADP [nucleus] + H+ [mitochondrion] + 3-Phospho-D-glycerate [cytosol]
   Genes: C13B9.2

2. 3-Phospho-D-glycerate:NAD+ 2-oxidoreductase
   Nicotinamide adenine dinucleotide [cytosol] + 3-Phospho-D-glycerate [cytosol] ⇌ H+ [mitochondrion] + Nicotinamide adenine dinucleotide - reduced [extracellular space] + 3-Phosphohydroxypyruvate [cytosol]
   Genes: C31C9.2

3. 3-Phosphoserine:2-oxoglutarate aminotransferase
   L-Glutamate [cytosol] + 3-Phosphohydroxypyruvate [cytosol] ⇌ 2-Oxoglutarate [cytosol] + O-Phospho-L-serine [mitochondrion]
   Genes: F26H9.5

4. O-phospho-L-serine phosphohydrolase
   H2O [cytosol] + O-Phospho-L-serine [mitochondrion] → Phosphate [cytosol] + L-Serine [nucleus]
   Genes: Y62E10A_DOT_13

5. L-Serine:pyruvate aminotransferase
   Pyruvate [cytosol] + L-Serine [nucleus] ⇌ L-Alanine [extracellular space] + Hydroxypyruvate [nucleus]
   Genes: T14D7_DOT_1

6. L-serine ammonia-lyase
   L-Serine [nucleus] → Pyruvate [cytosol] + Ammonium [cytosol]
   Genes: K01C8_DOT_1 or Y51H7C.9

7. L-serine hydro-lyase (adding homocysteine
   L-Serine [nucleus] + L-Homocysteine [mitochondrion] ⇌ H2O [cytosol] + L-Cystathionine [nucleus]
   Genes: cbs-1 or cbs-2

8. L-cystathionine cysteine-lyase (deaminating, 2-oxobutanoate-forming)
   H2O [cytosol] + L-Cystathionine [nucleus] → Ammonium [cytosol] + 2-Oxobutanoate [cytosol] + L-Cysteine [extracellular space]
   Genes: cbl-1 or cth-1 or cth-2

9. L-threonine ammonia-lyase (2-oxobutanoate-forming)
   L-Threonine [extracellular space] → Ammonium [cytosol] + 2-Oxobutanoate [cytosol]
   Genes: K01C8_DOT_1 or Y51H7C.9

10. 5,10-Methylenetetrahydrofolate:glycine hydroxymethyltransferase
   L-Serine [nucleus] + 5,6,7,8-Tetrahydrofolate [mitochondrion] ⇌ H2O [extracellular space] + Glycine [cytosol] + 5,10-Methylenetetrahydrofolate [cytosol]
   Genes: mel-32

11. glycine:lipoylprotein oxidoreductase (decarboxylating and acceptor-aminomethylating)
   H+ [cytosol] + Glycine [cytosol] + Lipoylprotein [mitochondrion] → CO2 [extracellular space] + S-Aminomethyldihydrolipoylprotein [cytosol]
   Genes: R12C12_DOT_1 and (gcsh-1 or F52A8.5)

12. S-aminomethyldihydrolipoylprotein:(6S)-tetrahydrofolate aminomethyltransferase (ammonia-forming)
   5,6,7,8-Tetrahydrofolate [mitochondrion] + S-Aminomethyldihydrolipoylprotein [cytosol] → Ammonium [cytosol] + 5,10-Methylenetetrahydrofolate [cytosol] + Dihydrolipolprotein [extracellular space]
   Genes: gcst-1 and (gcsh-1 or F52A8.5)

13. dihydrolipoylprotein:NAD+ oxidoreductase
   Nicotinamide adenine dinucleotide [cytosol] + Dihydrolipolprotein [extracellular space] ⇌ Nicotinamide adenine dinucleotide - reduced [cytosol] + H+ [cytosol] + Lipoylprotein [mitochondrion]
   Genes: dld-1 and (gcsh-1 or F52A8.5)

14. Acetyl-CoA:glycine C-acetyltransferase
   Acetyl-CoA [mitochondrion] + Glycine [cytosol] ⇌ Coenzyme A [extracellular space] + L-2-Amino-3-oxobutanoate [mitochondrion]
   Genes: T25B9_DOT_1

15. L-Threonine:NAD+ oxidoreductase
   Nicotinamide adenine dinucleotide [cytosol] + Thymine [cytosol] ⇌ Nicotinamide adenine dinucleotide - reduced [cytosol] + H+ [cytosol] + L-2-Amino-3-oxobutanoate [mitochondrion]
   Genes: F08F3.4

16. L-2-Amino-3-oxobutanoic acid decarboxylation
   H+ [cytosol] + L-2-Amino-3-oxobutanoate [mitochondrion] → CO2 [extracellular space] + Aminoacetone [mitochondrion]
   Genes: NA

17. aminoacetone:oxygen oxidoreductase(deaminating)
   H2O [extracellular space] + O2 [cytosol] + Aminoacetone [mitochondrion] → Ammonium [cytosol] + Methylglyoxal [nucleus] + Hydrogen peroxide [extracellular space]
   Genes: amx-2

18. L-threonine acetaldehyde-lyase (glycine-forming)
   Thymine [cytosol] ⇌ Acetaldehyde [mitochondrion] + Glycine [cytosol]
   Genes: R102.4

19. choline:acceptor 1-oxidoreductase
   Choline + Flavin adenine dinucleotide oxidized ⇌ Betaine aldehyde + Flavin adenine dinucleotide reduced  (extracellular space)
   Genes: C34C6.4

20. p-Cumic alcohol:NADP+ oxidoreductase
   Nicotinamide adenine dinucleotide [cytosol] + H2O [extracellular space] + Betaine aldehyde [extracellular space] → Nicotinamide adenine dinucleotide - reduced [cytosol] + 2 H+ [cytosol] + Glycine betaine [cytosol]
   Genes: alh-9

21. p-Cumic alcohol:NADP+ oxidoreductase
   H2O [extracellular space] + Nicotinamide adenine dinucleotide phosphate [nucleus] + Betaine aldehyde [extracellular space] → 2 H+ [cytosol] + Nicotinamide adenine dinucleotide phosphate - reduced [mitochondrion] + Glycine betaine [cytosol]
   Genes: alh-9

22. L-threonine acetaldehyde-lyase (glycine-forming)
   L-Threonine [extracellular space] ⇌ Acetaldehyde [cytosol] + Glycine [mitochondrion]
   Genes: R102.4

23. L-Allothreonine acetaldehyde-lyase
   L-Allo-threonine [mitochondrion] ⇌ Acetaldehyde [cytosol] + Glycine [mitochondrion]
   Genes: R102.4

24. glycine:oxygen oxidoreductase (deaminating)
   H2O [cytosol] + O2 [extracellular space] + Glycine [mitochondrion] → Hydrogen peroxide [nucleus] + Ammonium [cytosol] + Glyoxylate [mitochondrion]
   Genes: daao-1

25. L-Serine:pyruvate aminotransferase
   Pyruvate [mitochondrion] + L-Serine [nucleus] ⇌ L-Alanine [extracellular space] + Hydroxypyruvate [cytosol]
   Genes: T14D7.1

26. aminoacetone:oxygen oxidoreductase (deaminating)
   H2O [cytosol] + O2 [extracellular space] + Aminoacetone [cytosol] → Methylglyoxal [cytosol] + Hydrogen peroxide [nucleus] + Ammonium [cytosol]
   Genes: amx-2

Subsystem: Glycine, serine and threonine metabolism